Oxidative Phosphorylation in Bradyrhizobium japonicum
Subsystem of Bradyrhizobium japonicum_GCF_001887695.1 (jmcamza/biotech-strains-gems), a genome-scale metabolic model of Bradyrhizobium japonicum. It holds 28 reactions and 39 genes.
The model file names no subsystems; reactions are grouped by the subsystem or pathway that their identifiers have in BiGG, VMH, KEGG or MetaCyc, so a group may be only a fragment of its pathway.

1. Cytochrome c oxidase, synechocystis (2 protons) (CYO1bpp_syn)
   4 H+ [cytosol] + 0.5 O2 [periplasm] + 2 Ferrocytochrome c6 [periplasm] -> 2 H+ [periplasm] + H2O [periplasm] + 2 Ferricytochrome c6 [periplasm]

2. Cytochrome oxidase bd (ubiquinol-8: 2 protons) (periplasm) (CYTBDpp)
   2 H+ [cytosol] + 0.5 O2 [cytosol] + Ubiquinol-8 [cytosol] -> H2O [cytosol] + Ubiquinone-8 [cytosol] + 2 H+ [periplasm]
   Genes: WP_071915318.1 and WP_071915319.1

3. Cytochrome oxidase bo3 (ubiquinol-8: 2.5 protons) (CYTBO3)
   2.5 H+ [cytosol] + 0.5 O2 [cytosol] + Ubiquinol-8 [cytosol] -> H2O [cytosol] + Ubiquinone-8 [cytosol] + 2.5 H+ [extracellular space]
   Genes: WP_071908450.1 and WP_071908451.1 and WP_071908452.1 and WP_071908453.1

4. Cytochrome oxidase bo3 (ubiquinol-8: 4 protons) (periplasm) (CYTBO3_4pp)
   4 H+ [cytosol] + 0.5 O2 [cytosol] + Ubiquinol-8 [cytosol] -> H2O [cytosol] + Ubiquinone-8 [cytosol] + 4 H+ [periplasm]
   Genes: (WP_071908450.1 and WP_071908451.1 and WP_071908452.1 and WP_071908453.1) or (WP_071908450.1 and WP_071908451.1 and WP_071908452.1 and WP_071916007.1) or (WP_071908451.1 and WP_071908452.1 and WP_071908453.1 and WP_071916009.1)

5. Glycerol-3-phosphate dehydrogenase (ubiquinone-8) (G3PD5)
   Glycerol 3-phosphate + Ubiquinone-8 -> Dihydroxyacetone phosphate + Ubiquinol-8  (cytosol)
   Genes: WP_071916211.1

6. Glucose dehydrogenase (ubiquinone-8 as acceptor) (GLCDe)
   Ubiquinone-8 [cytosol] + D-Glucose [extracellular space] + H2O [extracellular space] -> Ubiquinol-8 [cytosol] + D-Gluconate [extracellular space] + H+ [extracellular space]
   Genes: WP_071912329.1

7. Glucose dehydrogenase (ubiquinone-8 as acceptor) (periplasm) (GLCDpp)
   Ubiquinone-8 [cytosol] + D-Glucose [periplasm] + H2O [periplasm] -> Ubiquinol-8 [cytosol] + D-Gluconate [periplasm] + H+ [periplasm]
   Genes: WP_071910439.1 or WP_071912329.1 or WP_071915818.1

8. Hydrogenase (ubiquinone-8: 2 protons) (HYD1)
   2 H+ [cytosol] + H2 [cytosol] + Ubiquinone-8 [cytosol] -> Ubiquinol-8 [cytosol] + 2 H+ [extracellular space]
   Genes: QIH94_RS37700 and WP_071916608.1 and WP_071916609.1

9. Hydrogenase (ubiquinone-8: 2 protons) (periplasm) (HYD1pp)
   2 H+ [cytosol] + H2 [cytosol] + Ubiquinone-8 [cytosol] -> Ubiquinol-8 [cytosol] + 2 H+ [periplasm]
   Genes: QIH94_RS37700 and WP_071916608.1 and WP_071916609.1

10. Hydrogenase (menaquinone8: 2 protons) (periplasm) (HYD2pp)
   2 H+ [cytosol] + H2 [cytosol] + Menaquinone 8 [cytosol] -> Menaquinol 8 [cytosol] + 2 H+ [periplasm]
   Genes: QIH94_RS37700 and WP_071916608.1 and WP_071916609.1

11. Hydrogenase (Demethylmenaquinone-8: 2 protons) (HYD3), EC 1.18.99.1
   2-Demethylmenaquinone 8 [cytosol] + 2 H+ [cytosol] + H2 [cytosol] -> 2-Demethylmenaquinol 8 [cytosol] + 2 H+ [extracellular space]
   Genes: QIH94_RS37700 and WP_071916608.1 and WP_071916609.1

12. Hydrogenase (Demethylmenaquinone-8: 2 protons) (periplasm) (HYD3pp), EC 1.18.99.1
   2-Demethylmenaquinone 8 [cytosol] + 2 H+ [cytosol] + H2 [cytosol] -> 2-Demethylmenaquinol 8 [cytosol] + 2 H+ [periplasm]
   Genes: QIH94_RS37700 and WP_071916608.1 and WP_071916609.1

13. L-Lactate dehydrogenase (ubiquinone) (L_LACD2), EC 1.1.2.3
   L-Lactate + Ubiquinone-8 -> Pyruvate + Ubiquinol-8  (cytosol)
   Genes: WP_071909588.1 or WP_071910012.1

14. Pyruvate oxidase (POX)
   H2O + Pyruvate + Ubiquinone-8 -> Acetate + CO2 + Ubiquinol-8  (cytosol)
   Genes: WP_071909643.1 or WP_071910758.1

15. L-Lactate dehydrogenase (menaquinone) (L_LACD3), EC 1.1.2.3
   L-Lactate + Menaquinone 8 -> Menaquinol 8 + Pyruvate  (cytosol)
   Genes: WP_071909588.1 or WP_071910012.1

16. NADH dehydrogenase (menaquinone-8 & 0 protons) (NADH10)
   H+ + Menaquinone 8 + NADH -> Menaquinol 8 + NAD+  (cytosol)
   Genes: WP_071909485.1 or WP_071910476.1 or WP_071915291.1

17. NADH dehydrogenase (ubiquinone-8 ) (NADH5)
   H+ + NADH + Ubiquinone-8 -> NAD+ + Ubiquinol-8  (cytosol)
   Genes: WP_071909108.1 or WP_071910476.1 or WP_071915291.1

18. NADH dehydrogenase (demethylmenaquinone-8 & 0 protons) (NADH9)
   2-Demethylmenaquinone 8 + H+ + NADH -> 2-Demethylmenaquinol 8 + NAD+  (cytosol)
   Genes: WP_071910476.1 or WP_071915291.1

19. NADPH Quinone Reductase (Ubiquinone-8) (NADPHQR2)
   H+ + NADPH + Ubiquinone-8 -> NADP+ + Ubiquinol-8  (cytosol)
   Genes: WP_071911763.1

20. NADPH Quinone Reductase (Menaquinone-8) (NADPHQR3)
   H+ + Menaquinone 8 + NADPH -> Menaquinol 8 + NADP+  (cytosol)
   Genes: WP_071909485.1

21. NAD transhydrogenase (NADTRHD), EC 1.6.1.3
   NAD+ + NADPH -> NADH + NADP+  (cytosol)
   Genes: WP_071908996.1 or (WP_063981116.1 and WP_071909760.1) or (WP_071909759.1 and WP_071909760.1)

22. Nitrite Reductase (NADH) (NTRIR2x), EC 1.7.1.4
   5 H+ + 3 NADH + Nitrite -> 2 H2O + 3 NAD+ + Ammonium  (cytosol)
   Genes: WP_071909454.1 and WP_075019347.1

23. QRr
   H+ + NADPH + Ubiquinone -> NADP+ + Ubiquinol  (cytosol)
   Genes: WP_071916665.1

24. NAD(P) transhydrogenase (THD2), EC 1.6.1.1
   NADH [cytosol] + NADP+ [cytosol] + 2 H+ [extracellular space] -> 2 H+ [cytosol] + NAD+ [cytosol] + NADPH [cytosol]
   Genes: WP_071909759.1 and WP_071909760.1

25. NAD(P) transhydrogenase (periplasm) (THD2pp), EC 1.6.1.1
   NADH [cytosol] + NADP+ [cytosol] + 2 H+ [periplasm] -> 2 H+ [cytosol] + NAD+ [cytosol] + NADPH [cytosol]
   Genes: (WP_063981116.1 and WP_071909760.1) or (WP_071909759.1 and WP_071909760.1)

26. Thioredoxin reductase (NADPH) (TRDR), EC 1.8.1.9
   H+ + NADPH + Oxidized thioredoxin -> NADP+ + Reduced thioredoxin  (cytosol)
   Genes: WP_071909256.1 or WP_071909602.1 or WP_071910841.1 or WP_071910846.1 or WP_071912134.1 or (trxA and WP_071909602.1) or (WP_071909602.1 and WP_071910846.1)

27. Crotonobetainyl-CoA: carnitine CoA transferase (CRNCBCT), EC 2.8.3.21
   L-Carnitine + Crotonobetainyl-CoA <-> L-Carnitinyl-CoA + Crotonobetaine  (cytosol)
   Genes: WP_071913648.1

28. Carnityl-CoA dehydratse (CRNCDH), EC 4.2.1.149
   L-Carnitinyl-CoA <-> Crotonobetainyl-CoA + H2O  (cytosol)
   Genes: WP_071915744.1

Genes: WP_071913648.1, WP_071915744.1, WP_071915318.1, WP_071915319.1, WP_071908450.1, WP_071908451.1, WP_071908452.1, WP_071908453.1, WP_071916007.1, WP_071916009.1, WP_071916211.1, WP_071912329.1, WP_071910439.1, WP_071915818.1, QIH94_RS37700, WP_071916608.1, WP_071916609.1, WP_071909588.1, WP_071910012.1, WP_071909485.1, WP_071910476.1, WP_071915291.1, WP_071909108.1, WP_071911763.1, WP_071908996.1, WP_063981116.1, WP_071909760.1, WP_071909759.1, WP_071909454.1, WP_075019347.1, WP_071909643.1, WP_071910758.1, WP_071916665.1, WP_071909256.1, WP_071909602.1, WP_071910841.1, WP_071910846.1, WP_071912134.1, trxA